One subsystem of iSynCJ816 (hongzhonglu/AlphaGEM), a genome-scale metabolic model of an organism or community that the file does not name: 20 reactions and 26 genes.
The model file names no subsystems; reactions are grouped by the subsystem or pathway that their identifiers have in BiGG, VMH, KEGG or MetaCyc, so a group may be only a fragment of its pathway.

- ATP C10H12N5O13P3 + L-Threonine + TRNA(Thr) → AMP C10H12N5O7P + Diphosphate + L-Threonyl-tRNA(Thr) in the cytosol. Threonyl-tRNA synthetase (EC 6.1.1.3), encoded by SGL_RS15335. KEGG R03663; MetaNetX MNXR104848.
- L-Alanine + ATP C10H12N5O13P3 + TRNA(Ala) → L-Alanyl-tRNA(Ala) + AMP C10H12N5O7P + Diphosphate in the cytosol. Alanyl-tRNA synthetase (EC 6.1.1.7), encoded by alaS [SGL_RS11990]. MetaNetX MNXR95701.
- L-Asparagine + ATP C10H12N5O13P3 + TRNA Asn C10H17O10PR2 → AMP C10H12N5O7P + L-Asparaginyl-tRNA(Asn) + Diphosphate in the cytosol. Asparaginyl-tRNA synthetase (EC 6.1.1.22), encoded by asnS [SGL_RS16775]. KEGG R03648; MetaNetX MNXR96064.
- ATP C10H12N5O13P3 + L-Phenylalanine + TRNA(Phe) ⇌ AMP C10H12N5O7P + L-Phenylalanyl-tRNA(Phe) + Diphosphate in the cytosol. Phenylalanyl-tRNA synthetase (EC 6.1.1.20), encoded by SGL_RS14135 and SGL_RS11275. KEGG R03660; MetaNetX MNXR102634.
- L-Arginine + ATP C10H12N5O13P3 + TRNA(Arg) → AMP C10H12N5O7P + L-Arginyl-tRNA(Arg) + Diphosphate in the cytosol. Arginyl-tRNA synthetase (EC 6.1.1.19), encoded by SGL_RS16720. KEGG R03646; MetaNetX MNXR95950.
- ATP C10H12N5O13P3 + L-Leucine + TRNA(Leu) → AMP C10H12N5O7P + L-Leucyl-tRNA(Leu) + Diphosphate in the cytosol. Leucyl-tRNA synthetase (EC 6.1.1.4), encoded by leuS [SGL_RS05615]. KEGG R03657; MetaNetX MNXR101053.
- ATP C10H12N5O13P3 + L-Isoleucine + TRNA(Ile) → AMP C10H12N5O7P + L-Isoleucyl-tRNA(Ile) + Diphosphate in the cytosol. Isoleucyl-tRNA synthetase (EC 6.1.1.5), encoded by SGL_RS06865. KEGG R03656; MetaNetX MNXR100820.
- ATP C10H12N5O13P3 + L-Proline + TRNA(Pro) → AMP C10H12N5O7P + Diphosphate + L-Prolyl-tRNA(Pro) in the cytosol. Prolyl-tRNA synthetase (EC 6.1.1.15), encoded by proS [SGL_RS09270]. KEGG R03661; MetaNetX MNXR103208.
- ATP C10H12N5O13P3 + L-Histidine + TRNA(His) → AMP C10H12N5O7P + L-Histidyl-tRNA(His) + Diphosphate in the cytosol. Histidyl-tRNA synthetase (EC 6.1.1.21), encoded by SGL_RS13330. KEGG R03655; MetaNetX MNXR100643.
- ATP C10H12N5O13P3 + Glycine + TRNA(Gly) → AMP C10H12N5O7P + Glycyl-tRNA(Gly) + Diphosphate in the cytosol. Glycyl-tRNA synthetase (EC 6.1.1.14), encoded by glyS [SGL_RS13565] and glyQ [SGL_RS14290]. KEGG R03654; MetaNetX MNXR100365.
- ATP C10H12N5O13P3 + TRNA(Val) + L-Valine → AMP C10H12N5O7P + Diphosphate + L-Valyl-tRNA(Val) in the cytosol. Valyl-tRNA synthetase (EC 6.1.1.9), encoded by valS [SGL_RS16980]. KEGG R03665; MetaNetX MNXR105186.
- ATP C10H12N5O13P3 + L-Methionine + TRNA(Met) → AMP C10H12N5O7P + L-Methionyl-tRNA (Met) + Diphosphate in the cytosol. Methionyl-tRNA synthetase (EC 6.1.1.10), encoded by SGL_RS14365. KEGG R03659; MetaNetX MNXR101488.
- 10-Formyltetrahydrofolate + L-Methionyl-tRNA (Met) → N-Formylmethionyl-tRNA + H+ + 5,6,7,8-Tetrahydrofolate in the cytosol. Methionyl-tRNA formyltransferase (EC 2.1.2.9), encoded by SGL_RS13995. KEGG R03940; MetaNetX MNXR99604.
- ATP C10H12N5O13P3 + L-Cysteine + TRNA(Cys) → AMP C10H12N5O7P + L-Cysteinyl-tRNA(Cys) + Diphosphate in the cytosol. Cysteinyl-tRNA synthetase (EC 6.1.1.16, 6.1.1.15), encoded by cysS [SGL_RS11450]. KEGG R03650; MetaNetX MNXR97018.
- ATP C10H12N5O13P3 + TRNA(Tyr) + L-Tyrosine → AMP C10H12N5O7P + Diphosphate + L-Tyrosyl-tRNA(Tyr) in the cytosol. Tyrosyl-tRNA synthetase (EC 6.1.1.1), encoded by SGL_RS04920 or SGL_RS04935. KEGG R02918; MetaNetX MNXR105001.
- ATP C10H12N5O13P3 + L-Lysine + TRNA(Lys) → AMP C10H12N5O7P + L-Lysine-tRNA (Lys) + Diphosphate in the cytosol. Lysyl-tRNA synthetase (EC 6.1.1.6), encoded by lysS [SGL_RS06545]. KEGG R03658; MetaNetX MNXR101264.
- ATP C10H12N5O13P3 + L-Serine + TRNA(Ser) → AMP C10H12N5O7P + Diphosphate + L-Seryl-tRNA(Ser) in the cytosol. Seryl-tRNA synthetase (EC 6.1.1.11), encoded by serS [SGL_RS05225]. KEGG R03662; MetaNetX MNXR104350.
- L-Aspartate + ATP C10H12N5O13P3 + TRNA(Asp) → AMP C10H12N5O7P + L-Aspartyl-tRNA(Asp) + Diphosphate in the cytosol. Aspartyl-tRNA synthetase (EC 6.1.1.12, 6.1.1.23), encoded by aspS [SGL_RS08775]. KEGG R05577; MetaNetX MNXR96101.
- ATP C10H12N5O13P3 + TRNA(Trp) + L-Tryptophan → AMP C10H12N5O7P + Diphosphate + L-Tryptophanyl-tRNA(Trp) in the cytosol. Tryptophanyl-tRNA synthetase (EC 6.1.1.2), encoded by trpS [SGL_RS07690]. KEGG R03664; MetaNetX MNXR104948.
- ATP + L-Glutamine + TRNA(Gln) → AMP C10H12N5O7P + L-Glutaminyl-tRNA(Gln) + Diphosphate in the cytosol. Glutaminyl-tRNA synthetase (EC 6.1.1.18), encoded by SYNPCC7942_RS00590 and SYNPCC7942_RS10735 and SYNPCC7942_RS11805 and SYNPCC7942_RS12160. KEGG R03652; MetaNetX MNXR100257.

Subsystem: tRNA charging